AGORA2 Bacteroides xylanisolvens SD CC 1b: Vitamin B2 metabolism
Organism: Bacteroides xylanisolvens SD CC 1b
14 reactions and 15 genes.

1. 3,4-Dihydroxy-2-butanone-4-phosphate synthase, EC 4.1.99.12
   D-ribulose 5-phosphate(2-) => 3,4-dihydroxy-2-butanone 4-phosphate + Formate + H+  (cytosol)
   Genes: 702447.3.2189_6.peg
   MetaNetX MNXR26412

2. riboflavin synthase, EC 2.5.1.9
   4-(1-D-Ribitylamino)-5-aminouracil + 3,4-dihydroxy-2-butanone 4-phosphate => 6,7-Dimethyl-8-(1-D-ribityl)lumazine + 2 H2O + phosphate  (cytosol)
   Genes: 702447.3.3985_8.peg
   MetaNetX MNXR82301

3. riboflavin synthase, EC 2.5.1.9
   2 6,7-Dimethyl-8-(1-D-ribityl)lumazine => 4-(1-D-Ribitylamino)-5-aminouracil + Riboflavin  (cytosol)
   Genes: 702447.3.4850_10.peg
   MetaNetX MNXR84099

4. Riboflavin Kinase, EC 2.7.1.26
   ATP + Riboflavin => ADP + FMN + H+  (cytosol)
   Genes: 702447.3.786_17_19.peg
   KEGG R00549; MetaNetX MNXR103429

5. FMN Adenylyltransferase, EC 2.7.7.2
   ATP + FMN + H+ => FAD + Diphosphate  (cytosol)
   Genes: 702447.3.786_17_19.peg
   Rhea 17240; KEGG R00161; MetaNetX MNXR95501

6. FMN reductase, EC 1.5.1.29
   FMN + H+ + NADPH => Reduced FMN + NADP+  (cytosol)
   Genes: 702447.3.peg.2023
   MetaNetX MNXR68997

7. diaminohydroxyphosphoribosylaminopryrimidine deaminase (25drapp), EC 3.5.4.26
   2,5-Diamino-6-(ribosylamino)-4-(3H)-pyrimidinone 5-phosphate + H2O + H+ => 5-Amino-6-(5-phosphoribosylamino)uracil + Ammonium  (cytosol)
   Genes: 702447.3."1309_2_5.peg or 702447.3.1868_2_5".peg

8. 5-amino-6-(5-phosphoribosylamino)uracil reductase, EC 1.1.1.193
   5-Amino-6-(5-phosphoribosylamino)uracil + H+ + NADPH => 5-Amino-6-(5-phosphoribitylamino)uracil + NADP+  (cytosol)
   Genes: 702447.3."1309_2_5.peg or 702447.3.1868_2_5".peg
   MetaNetX MNXR745

9. pyrimidine phosphatase, EC 3.1.3.-
   5-Amino-6-(5-phosphoribitylamino)uracil + H2O => 4-(1-D-Ribitylamino)-5-aminouracil + phosphate  (cytosol)
   MetaNetX MNXR4352

10. Ferroxidase, EC 1.16.3.1
   4 Fe2+ + 4 H+ + O2 => 4 Fe3+ + 2 H2O  (cytosol)
   Genes: 702447.3.peg.3421
   MetaNetX MNXR2250

11. GTP cyclohydrolase II, EC 3.5.4.25
   GTP + 3 H2O => 2,5-Diamino-6-hydroxy-4-(5-phosphoribosylamino)-pyrimidine + Formate + 2 H+ + Diphosphate  (cytosol)
   Genes: 702447.3.2189_6.peg
   MetaNetX MNXR2835

12. diaminohydroxyphosphoribosylaminopyrimidine deaminase, EC 3.5.4.26
   2,5-Diamino-6-hydroxy-4-(5-phosphoribosylamino)-pyrimidine + H2O + H+ => 5-Amino-6-(5-phosphoribosylamino)uracil + Ammonium  (cytosol)
   Genes: 702447.3.peg.1309 or 702447.3.peg.1868
   MetaNetX MNXR82287

13. GTP diphosphokinase, EC 2.7.6.5
   ATP + GTP => AMP + Guanosine 3-diphosphate 5-triphosphate + H+  (cytosol)
   Genes: 702447.3.peg.198 or 702447.3.peg.2467
   MetaNetX MNXR69192

14. 5-Nucleotidase (dTMP), EC 3.1.3.35, 3.1.3.5, 3.1.3.89
   H2O + NMN => phosphate + N-Ribosylnicotinamide  (cytosol)
   Genes: 702447.3.peg.3728 or (702447.3.peg.4397 and 702447.3.peg.4398)
   MetaNetX MNXR15016